Path2Models BMID000000142789: Pyruvate metabolism
Organism: Streptococcus mutans GS-5
28 reactions and 33 genes.
The model assigns no subsystems; reactions are grouped by the KEGG pathway of their KEGG reaction, so a group may be only a fragment of its pathway. Arrows are two-way because the pipeline did not curate directions.

1. acetyl-CoA:phosphate acetyltransferase, EC 2.3.1.8
   CoA + acetyl phosphate(2-) ⇌ acetyl-CoA(4-) + phosphate  (intracellular)
   Genes: SMUGS5_04595

2. acetyl-CoA:enzyme N6-(dihydrolipoyl)lysine S-acetyltransferase, EC 2.3.1.12
   dihydrolipoylprotein + acetyl-CoA(4-) ⇌ CoA + [Dihydrolipoyllysine-residue acetyltransferase] S-acetyldihydrolipoyllysine  (intracellular)
   Genes: SMUGS5_00550 or SMUGS5_06340 or SMUGS5_00540 or SMUGS5_00545 or SMUGS5_00555 or SMUGS5_06345 or SMUGS5_06350 or SMUGS5_06355

3. R03270, EC 1.2.4.1
   H(+) + [Dihydrolipoyllysine-residue acetyltransferase] S-acetyldihydrolipoyllysine + Thiamine diphosphate ⇌ 2-Hydroxyethyl-ThPP + Enzyme N6-(lipoyl)lysine  (intracellular)
   Genes: SMUGS5_00540 or SMUGS5_00545 or SMUGS5_06345 or SMUGS5_06350 or SMUGS5_00550 or SMUGS5_00555 or SMUGS5_06340 or SMUGS5_06355

4. pyruvate:thiamin diphosphate acetaldehydetransferase (decarboxylating), EC 1.2.4.1, 2.2.1.6, 4.1.1.1
   H(+) + H(+) + pyruvate + Thiamine diphosphate ⇌ CO(2) + 2-Hydroxyethyl-ThPP  (intracellular)
   Genes: SMUGS5_00540 or SMUGS5_00545 or SMUGS5_06345 or SMUGS5_06350 or SMUGS5_00885 or SMUGS5_00890 or SMUGS5_06480 or SMUGS5_00550 or SMUGS5_00555 or SMUGS5_06340 or SMUGS5_06355

5. ATP:oxaloacetate carboxy-lyase (transphosphorylating;phosphoenolpyruvate-forming), EC 4.1.1.49
   CO(2) + ADP + phosphoenolpyruvate ⇌ ATP + oxaloacetate  (intracellular)
   Genes: SMUGS5_06190 or SMUGS5_03135

6. phosphate:oxaloacetate carboxy-lyase (adding phosphate;phosphoenolpyruvate-forming), EC 4.1.1.31
   H(+) + oxaloacetate + phosphate ⇌ CO(2) + H2O + phosphoenolpyruvate  (intracellular)
   Genes: SMUGS5_03135 or SMUGS5_06190

7. oxaloacetate carboxy-lyase (pyruvate-forming), EC 1.1.1.38, 1.1.1.40, 4.1.1.-, 4.1.1.3
   H(+) + oxaloacetate ⇌ CO(2) + pyruvate  (intracellular)
   Genes: SMUGS5_04510 or SMUGS5_04540

8. (S)-malate:NAD+ oxidoreductase (decarboxylating), EC 1.1.1.38, 1.1.1.39, 1.1.1.40, 4.1.1.3
   NAD(+) + (S)-malate ⇌ NADH(2-) + CO(2) + pyruvate  (intracellular)
   Genes: SMUGS5_00590

9. pyruvate:ferredoxin 2-oxidoreductase (CoA-acetylating), EC 1.2.7.-, 1.2.7.1
   H(+) + CO(2) + reduced ferredoxin + acetyl-CoA(4-) ⇌ CoA + oxidized ferredoxin + pyruvate  (intracellular)
   Genes: SMUGS5_00540 or SMUGS5_00545 or SMUGS5_00550 or SMUGS5_00555 or SMUGS5_01735 or SMUGS5_02130 or SMUGS5_06340 or SMUGS5_06345 or SMUGS5_06350 or SMUGS5_06355

10. (S)-Lactate:NAD+ oxidoreductase, EC 1.1.1.27
   H(+) + NADH(2-) + pyruvate ⇌ (S)-lactate + NAD(+)  (intracellular)
   Genes: SMUGS5_04940

11. (S)-Lactate:ferricytochrome-c 2-oxidoreductase, EC 1.1.2.3
   2 H(+) + pyruvate + 2 ferrocytochrome c ⇌ (S)-lactate + 2 ferricytochrome c  (intracellular)
   Genes: SMUGS5_04940

12. (S)-Lactate:oxaloacetate oxidoreductase, EC 1.1.99.7
   pyruvate + (S)-malate ⇌ (S)-lactate + oxaloacetate  (intracellular)
   Genes: SMUGS5_04940

13. GTP:oxaloacetate carboxy-lyase (adding GTP;phosphoenolpyruvate-forming), EC 4.1.1.32
   H(+) + oxaloacetate + GTP ⇌ CO(2) + GDP(2-) + phosphoenolpyruvate  (intracellular)
   Genes: SMUGS5_03135 or SMUGS5_06190

14. ITP:oxaloacetate carboxy-lyase (adding ITP; phosphoenolpyruvate-forming), EC 4.1.1.32, 4.1.1.49
   H(+) + CO(2) + phosphoenolpyruvate + IDP ⇌ ITP(3-) + oxaloacetate  (intracellular)
   Genes: SMUGS5_03135 or SMUGS5_06190

15. Pyruvate:carbon-dioxide ligase (ADP-forming), EC 6.4.1.1
   pyruvate + ATP + bicarbonate ⇌ H(+) + oxaloacetate + ADP + phosphate  (intracellular)
   Genes: SMUGS5_04510 or SMUGS5_04540

16. ATP:pyruvate 2-O-phosphotransferase, EC 2.7.1.40
   pyruvate + ATP ⇌ H(+) + ADP + phosphoenolpyruvate  (intracellular)
   Genes: SMUGS5_05290

17. NTP:pyruvate O2-phosphotransferase, EC 2.7.1.40
   pyruvate + ribonucleoside triphosphate ⇌ ribonucleoside diphosphate + phosphoenolpyruvate  (intracellular)
   Genes: SMUGS5_05290

18. ATP:pyruvate,water phosphotransferase, EC 2.7.9.2
   H2O + pyruvate + ATP ⇌ 2 H(+) + AMP + phosphoenolpyruvate + phosphate  (intracellular)
   Genes: SMUGS5_05290

19. enzyme N6-(dihydrolipoyl)lysine:NAD+ oxidoreductase, EC 1.8.1.4
   H(+) + NADH(2-) + Enzyme N6-(lipoyl)lysine ⇌ dihydrolipoylprotein + NAD(+)  (intracellular)
   Genes: SMUGS5_00555 or SMUGS5_06355 or SMUGS5_00540 or SMUGS5_00545 or SMUGS5_00550 or SMUGS5_06340 or SMUGS5_06345 or SMUGS5_06350

20. acetaldehyde:NAD+ oxidoreductase (CoA-acetylating), EC 1.2.1.10
   H(+) + NADH(2-) + acetyl-CoA(4-) ⇌ CoA + acetaldehyde + NAD(+)  (intracellular)
   Genes: SMUGS5_00630

21. Acetyl-CoA:formate C-acetyltransferase, EC 1.97.1.4, 2.3.1.54
   CoA + pyruvate ⇌ acetyl-CoA(4-) + formate  (intracellular)
   Genes: SMUGS5_01735 or SMUGS5_02130 or SMUGS5_00540 or SMUGS5_00545 or SMUGS5_00550 or SMUGS5_00555 or SMUGS5_06340 or SMUGS5_06345 or SMUGS5_06350 or SMUGS5_06355

22. acetyl-CoA:3-methyl-2-oxobutanoate C-acetyltransferase (thioester-hydrolysing, carboxymethyl-forming), EC 2.3.3.13, 4.1.3.12
   H2O + acetyl-CoA(4-) + 3-methyl-2-oxobutanoate ⇌ H(+) + CoA + (2S)-2-isopropylmalate(2-)  (intracellular)
   Genes: SMUGS5_06170

23. Acetyl-CoA:carbon-dioxide ligase (ADP-forming), EC 6.4.1.2
   H(+) + malonyl-CoA(5-) + ADP + phosphate ⇌ acetyl-CoA(4-) + ATP + bicarbonate  (intracellular)
   Genes: SMUGS5_07850 or SMUGS5_07855 or SMUGS5_07860 or SMUGS5_07870

24. ATP:acetate phosphotransferase, EC 2.7.2.1, 2.7.2.15
   acetyl phosphate(2-) + ADP ⇌ acetate + ATP  (intracellular)
   Genes: SMUGS5_08900

25. Acetyl phosphate phosphohydrolase, EC 3.6.1.7
   H2O + acetyl phosphate(2-) ⇌ H(+) + acetate + phosphate  (intracellular)
   Genes: SMUGS5_07805

26. diphosphate:acetate phosphotransferase, EC 2.7.2.12
   acetyl phosphate(2-) + phosphate ⇌ diphosphate(3-) + acetate  (intracellular)
   Genes: SMUGS5_08900

27. (R)-S-Lactoylglutathione methylglyoxal-lyase (isomerizing), EC 4.4.1.5
   methylglyoxal + glutathione ⇌ (R)-S-lactoylglutathionate(1-)  (intracellular)
   Genes: SMUGS5_04900 or SMUGS5_07220

28. Succinate:ubiquinone oxidoreductase, EC 1.3.5.1
   succinate(2-) + Ubiquinone ⇌ Ubiquinol + fumarate(2-)  (intracellular)
   Genes: SMUGS5_00790 or SMUGS5_06285